C_difficile_630 (cumbof/muODE): Salmonella enterica serotype O:54 O antigen biosynthesis
Organism: an organism or community that the file does not name
3 reactions and 1 gene.

1. UDP-N-acetyl-D-glucosamine 2-epimerase, EC 5.1.3.14
   H2O + UDP-N-acetylglucosamine -> UDP + N-Acetyl-D-mannosamine  (cytosol)
   Genes: NC_009089_1_1059

2. UDP-N-acetyl-D-glucosamine 2-epimerase, EC 5.1.3.14
   UDP-N-acetylglucosamine <-> UDP-N-acetyl-D-mannosamine  (cytosol)
   Genes: NC_009089_1_1059

3. N-acetyl-D-mannosamine N-acetylmannosaminohydrolase, EC 5.1.3.14
   H2O + UDP-N-acetyl-D-mannosamine -> UDP + N-Acetyl-D-mannosamine  (cytosol)
   Genes: NC_009089_1_1059